FRUCTOSE AND MANNOSE METABOLISM in an organism or community that the file does not name
Subsystem of reduced_model (LewisLabUCSD/iCHO3K), a genome-scale metabolic model of an organism or community that the file does not name. It holds 17 reactions and 26 genes.

reaction | equation | compartment | EC | gene rule | PMID
r0208: GTP:alpha-D-mannose-1-phosphate guanylyltransferase Fructose and mannose metabolism EC:2.7.7.13 | H+ + D-Mannose 1-phosphate + GTP => GDP-alpha-D-mannose(2-) + Diphosphate(3-) | cytosol | - | (100760573) or ((100760573) and (100765276)) | -
GMAND: GDP-D-mannose dehydratase | GDP-alpha-D-mannose(2-) => H2O + GDP-4-dehydro-6-deoxy-alpha-D-mannose(2-) | cytosol | 4.2.1.47 | 100689436 | -
GFUCS: GDP-L-fucose synthase | H+ + NADPH(-4) + GDP-4-dehydro-6-deoxy-alpha-D-mannose(2-) => NADP(-3) + GDP-L-fucose(2-) | cytosol | 1.1.1.271 | 100689348 | -
F1PGT: fucose-1-phosphate guanylyltransferase | H+ + GTP + L-Fucose 1-phosphate <=> Diphosphate(3-) + GDP-L-fucose(2-) | cytosol | 2.7.7.30 | 100769105 | -
PMANM: phosphomannomutase | D-Mannose 1-phosphate <=> D-Mannose 6-phosphate | cytosol | 5.4.2.8 | 100765196 | -
MAN6PI: mannose-6-phosphate isomerase | D-Mannose 6-phosphate <=> D-Fructose 6-phosphate | cytosol | 5.3.1.8 | 100764596 | -
PFK26: 6-phosphofructo-2-kinase | ATP(4-) + D-Fructose 6-phosphate => H+ + ADP(3-) + beta-D-fructofuranose 2,6-bisphosphate(4-) | cytosol | 2.7.1.105 | (100754096) or (100762756) or (100761571) or (100768313) | -
FBP26: Fructose-2,6-bisphosphate 2-phosphatase | H2O + beta-D-fructofuranose 2,6-bisphosphate(4-) => phosphate + D-Fructose 6-phosphate | cytosol | 3.1.3.46 | (100754096) or (100762756) or (100761571) or (100768313) | -
SBTR: D-sorbitol reductase | H+ + NADPH(-4) + D-glucose => NADP(-3) + D-glucitol | cytosol | 1.1.1.19, 1.1.1.2, 1.1.1.21 | (100689106) or (100751272) | -
SBTD_D2: D-sorbitol dehydrogenase (D-fructose producing) | NAD(1-) + D-glucitol => H+ + NADH(2-) + D-Fructose | cytosol | 1.1.1.14, 1.1.1.15 | 100751427 | -
HEX7: hexokinase (D-fructose:ATP) | ATP(4-) + D-Fructose => H+ + ADP(3-) + D-Fructose 6-phosphate | cytosol | 2.7.1.1, 2.7.1.4 | (100763110) or (100765413) or (100772205) or (100765901) or (100765703) | -
KHK: ketohexokinase | ATP(4-) + D-Fructose => H+ + ADP(3-) + D-Fructose 1-phosphate | cytosol | 2.7.1.3 | 100763359 | -
FBA2: D-Fructose 1-phosphate D-glyceraldehyde-3-phosphate-lyase | D-Fructose 1-phosphate <=> Dihydroxyacetone phosphate + D-Glyceraldehyde | cytosol | 4.1.2.13 | (100771717) or (103159994) or (100755179) or (100760749) | -
TRIOK: triokinase | ATP(4-) + D-Glyceraldehyde => H+ + ADP(3-) + Glyceraldehyde 3-phosphate | cytosol | 2.7.1.28 | 100765605 | -
FK: Fucokinase | ATP(4-) + L-fucose => H+ + ADP(3-) + L-Fucose 1-phosphate | cytosol | 2.7.1.52 | 100752219 | -
HEX4: hexokinase (D-mannose:ATP) | ATP(4-) + D-Mannose => H+ + ADP(3-) + D-Mannose 6-phosphate | cytosol | 2.7.1.1, 2.7.1.7 | (100763110) or (100765413) or (100765703) or (100772205) or (100765901) | -
MAN1PT2: mannose-1-phosphate guanylyltransferase (GDP) | H+ + GDP + D-Mannose 1-phosphate => phosphate + GDP-alpha-D-mannose(2-) | cytosol | 2.7.7.22 | (100765276) or (100760573) | -